Glyoxylate Metabolism in an organism or community that the file does not name
Subsystem of SRR9220169.asm1 (Gibbons-Lab/2021_microbiome_course_data), a genome-scale metabolic model of an organism or community that the file does not name. It holds 4 reactions and 4 genes.
The model file names no subsystems; reactions are grouped by the subsystem or pathway that their identifiers have in BiGG, VMH, KEGG or MetaCyc, so a group may be only a fragment of its pathway.

reaction | equation | compartment | EC | gene rule | PMID
GLXCL: Glyoxalate carboligase | 2 Glyoxylate + H+ -> 2-Hydroxy-3-oxopropanoate + CO2 | cytosol | 4.1.1.47 | k141_36_25 | -
GLYCK: Glycerate kinase | ATP + (R)-Glycerate -> 3-Phospho-D-glycerate + ADP + H+ | cytosol | 2.7.1.31 | k141_29_289 | -
GLYCLTDx: Glycolate dehydrogenase (NAD) | Glyoxylate + H+ + NADH -> Glycolate + NAD+ | cytosol | 1.1.1.26, 1.1.1.29, 1.1.1.79 | k141_35_117 or k141_52_13 | -
GLYCLTDy: Glycolate dehydrogenase (NADP) | Glyoxylate + H+ + NADPH -> Glycolate + NADP+ | cytosol | 1.1.1.79 | k141_35_117 or k141_52_13 | -